Pathway: alpha-Linolenic acid metabolism - Mycobacterium tuberculosis variant bovis BCG Pasteur 1173P2
KEGG pathway mbb00592
Organism: Mycobacterium tuberculosis variant bovis BCG Pasteur 1173P2 (Prokaryotes > Bacteria > Actinomycetota > Mycobacterium)
The steps and any description are KEGG's general ones. This genome's genes are matched to them by orthology.
Class: Metabolism > Lipid metabolism

[Reactions]
* 3-Oxo-OPC8-CoA => OPC6-CoA. OPC6-CoA + Acetyl-CoA <=> CoA + 3-Oxo-OPC8-CoA (R07891, EC 2.3.1.16). Catalysed by acetyl-CoA acyltransferase: ltp1 (BCG_2808c), fadA5 (BCG_3610), fadA6 (BCG_3620c).
* 3-Oxo-OPC6-CoA => OPC4-CoA. OPC4-CoA + Acetyl-CoA <=> CoA + 3-Oxo-OPC6-CoA (R07895, EC 2.3.1.16). Catalysed by acetyl-CoA acyltransferase: ltp1, fadA5, fadA6.
* 3-Oxo-OPC4-CoA => (+)-7-Isojasmonic acid CoA. (+)-7-Isojasmonic acid CoA + Acetyl-CoA <=> CoA + 3-Oxo-OPC4-CoA (R07899, EC 2.3.1.16). Catalysed by acetyl-CoA acyltransferase: ltp1, fadA5, fadA6.
